Oscillatoria-nigro-viridis (paromita98/RECONSTRUCTION-OF-GENOME-SCALE-METABOLIC-MODEL): phosphopantothenate biosynthesis I
Organism: an organism or community that the file does not name
7 reactions and 4 genes.

- Formaldehyde + 3-Methyl-2-oxobutanoate → 2-Dehydropantoate in the cytosol. 2-dehydropantoate formaldehyde-lyase (3-methyl-2-oxobutanoate-forming) (EC 2.1.2.11), encoded by NC_019729_1_6946979_6946179. KEGG R01216; MetaNetX MNXR94792.
- H2O + 5-10-Methylenetetrahydrofolate + 3-Methyl-2-oxobutanoate ⇌ Tetrahydrofolate + 2-Dehydropantoate in the cytosol. 5,10-Methylenetetrahydrofolate:3-methyl-2-oxobutanoate hydroxymethyltransferase (EC 2.1.2.11), encoded by NC_019729_1_6946979_6946179. KEGG R01226; MetaNetX MNXR101702.
- NADP + Pantoate ⇌ H+ + NADPH + 2-Dehydropantoate in the cytosol. (R)-Pantoate:NADP+ 2-oxidoreductase (EC 1.1.1.169), encoded by NC_019729_1_6553525_6554406. KEGG R02472; MetaNetX MNXR97779.
- ATP + beta-Alanine + Pantoate → PPi + 2 H+ + AMP + PAN in the cytosol. (R)-Pantoate:beta-alanine ligase (AMP-forming) (EC 6.3.2.1), encoded by NC_019729_1_2600963_2599362. KEGG R02473; MetaNetX MNXR102345.
- ATP + PAN → H+ + ADP + 4-phosphopantothenate in the cytosol. ATP:pantothenate 4'-phosphotransferase (EC 2.7.1.33), encoded by NC_019729_1_3474971_3474168. KEGG R03018; MetaNetX MNXR103050.
- ATP + Pantetheine → H+ + ADP + Phosphopantetheine in the cytosol. ATP:pantothenate 4'-phosphotransferase (EC 2.7.1.33), encoded by NC_019729_1_3474971_3474168. KEGG R02971; MetaNetX MNXR95885.
- ATP + N-Pantothenoylcysteine → H+ + ADP + (R)-4'-Phosphopantothenoyl-L-cysteine in the cytosol. ATP:pantothenate 4'-phosphotransferase (EC 2.7.1.33), encoded by NC_019729_1_3474971_3474168. KEGG R04391; MetaNetX MNXR95866.